AGORA2 Klebsiella pneumoniae subsp pneumoniae KPNIH18: Histidine metabolism
Organism: Klebsiella pneumoniae subsp pneumoniae KPNIH18
19 reactions and 34 genes.
Reactions are grouped by the subsystem they have in other AGORA2 strains.

1. ATP phosphoribosyltransferase, EC 2.4.2.17
   ATP + 5-Phospho-alpha-D-ribose 1-diphosphate => Diphosphate + 1-(5-Phosphoribosyl)-ATP  (cytoplasm)
   Genes: 1128952.3.5323_1.peg

2. phosphoribosyl-ATP pyrophosphatase, EC 3.6.1.31
   H2O + 1-(5-Phosphoribosyl)-ATP => H+ + Diphosphate + 1-(5-Phosphoribosyl)-AMP  (cytoplasm)
   Genes: 1128952.3.5316_5_4.peg

3. phosphoribosyl-AMP cyclohydrolase, EC 3.5.4.19
   H2O + 1-(5-Phosphoribosyl)-AMP => 1-(5-Phosphoribosyl)-5-[(5-phosphoribosylamino)methylideneamino]imidazole-4-carboxamide  (cytoplasm)
   Genes: 1128952.3.5316_5_4.peg

4. 1-(5-phosphoribosyl)-5-[(5-phosphoribosylamino)methylideneamino)imidazole-4-carboxamide isomerase, EC 5.3.1.16
   1-(5-Phosphoribosyl)-5-[(5-phosphoribosylamino)methylideneamino]imidazole-4-carboxamide <=> 5-[(5-phospho-1-deoxyribulos-1-ylamino)methylideneamino]-1-(5-phosphoribosyl)imidazole-4-carboxamide  (cytoplasm)
   Genes: 1128952.3.5318_6.peg

5. Imidazole-glycerol-3-phosphate synthase, EC 2.4.2.-
   L-glutamine + 5-[(5-phospho-1-deoxyribulos-1-ylamino)methylideneamino]-1-(5-phosphoribosyl)imidazole-4-carboxamide => 5-Amino-1-(5-Phospho-D-ribosyl)imidazole-4-carboxamide + D-erythro-1-(Imidazol-4-yl)glycerol 3-phosphate + L-glutamate + H+  (cytoplasm)
   Genes: 1128952.3.5319_7.peg

6. imidazoleglycerol-phosphate dehydratase, EC 4.2.1.19
   D-erythro-1-(Imidazol-4-yl)glycerol 3-phosphate => H2O + 3-(Imidazol-4-yl)-2-oxopropyl phosphate  (cytoplasm)
   Genes: 1128952.3.5320_11_8.peg

7. Histidinol-phosphate aminotransferase (EC 2.6.1.9)
   2-Oxoglutarate + L-Histidinol phosphate <=> L-glutamate + 3-(Imidazol-4-yl)-2-oxopropyl phosphate  (cytoplasm)
   Genes: 1128952.3.5321_9.peg

8. histidinol-phosphatase, EC 3.1.3.15
   H2O + L-Histidinol phosphate => L-Histidinol + phosphate  (cytoplasm)
   Genes: 1128952.3.5320_11_8.peg

9. histidinol dehydrogenase, EC 1.1.1.23
   H2O + L-Histidinol + 2 NAD+ => 3 H+ + L-histidine + 2 NADH  (cytoplasm)
   Genes: 1128952.3.5322_15.peg

10. Histidase, EC 4.3.1.3
   L-histidine => Ammonium + Urocanate  (cytoplasm)
   Genes: KPNIH18_RS18475 or WP_002895420.1

11. Urocanase, EC 4.2.1.49
   H2O + Urocanate => 4-Imidazolone-5-propanoate  (cytoplasm)
   Genes: WP_004151699.1 or KPNIH18_RS18480

12. Imidazolonepropionase, EC 3.5.2.7
   4-Imidazolone-5-propanoate + H2O => N-Formimidoyl-L-glutamate + H+  (cytoplasm)
   Genes: WP_004151697.1 or KPNIH18_RS18495

13. formimidoylglutamase, EC 3.5.3.8
   N-Formimidoyl-L-glutamate + H2O + H+ => Formamide + L-glutamate  (cytoplasm)
   Genes: KPNIH18_RS18490 or KPNIH18_RS03760

14. Histidine Decarboxylase, EC 4.1.1.22, 4.1.1.28
   H+ + L-histidine => CO2 + Histamine  (cytoplasm)
   Genes: WP_004151857.1 or KPNIH18_RS10100

15. L-histidinol:NAD+ oxidoreductase
   L-Histidinol + NAD+ <=> H+ + L-Histidinal + NADH  (cytoplasm)
   Genes: WP_004152514.1 or KPNIH18_RS01970 or WP_004152514.1 or KPNIH18_RS01970

16. L-histidinal:NAD+ oxidoreductase
   H2O + L-Histidinal + NAD+ => 2 H+ + L-histidine + NADH  (cytoplasm)
   Genes: KPNIH18_RS01970 or WP_004152514.1 or KPNIH18_RS01970 or WP_004152514.1

17. Imidazole Acetaldeyde Dehydrogenase, EC 1.2.1.3
   H2O + imidazole-4-acetaldehyde + NAD+ => 2 H+ + imidazol-4-ylacetate + NADH  (cytoplasm)
   Genes: WP_002901243.1 or WP_002915818.1 or WP_004151779.1 or WP_004151810.1 or KPNIH18_RS05125 or WP_004151035.1 or WP_004152003.1 or WP_004150814.1 or KPNIH18_RS18210 or KPNIH18_RS24015 or WP_004151568.1

18. iad[c] amidohydrolase, EC 3.5.1.4
   H2O + Indole-3-acetamide => indole-3-acetate + Ammonium  (cytoplasm)
   Genes: KPNIH18_RS19120 or KPNIH18_RS06640

19. N-Formyl-L-aspartate amidohydrolase
   H2O + N-Formyl-L-aspartate <=> L-aspartate + Formate  (cytoplasm)
   Genes: WP_002898927.1 or KPNIH18_RS03465

Genes: 1128952.3.5323_1.peg, KPNIH18_RS18490, KPNIH18_RS03760, KPNIH18_RS18475, WP_002895420.1, WP_004151857.1, KPNIH18_RS10100, 1128952.3.5322_15.peg, WP_004152514.1, KPNIH18_RS01970, 1128952.3.5320_11_8.peg, 1128952.3.5321_9.peg, 1128952.3.5319_7.peg, WP_002901243.1, WP_002915818.1, WP_004151779.1, WP_004151810.1, KPNIH18_RS05125, WP_004151035.1, WP_004152003.1, WP_004150814.1, KPNIH18_RS18210, KPNIH18_RS24015, WP_004151568.1, KPNIH18_RS19120, KPNIH18_RS06640, WP_004151697.1, KPNIH18_RS18495, WP_002898927.1, KPNIH18_RS03465, 1128952.3.5316_5_4.peg, 1128952.3.5318_6.peg, WP_004151699.1, KPNIH18_RS18480